# De Novo Triacylglycerol Biosynthesis TG(20:0/a-13:0/13:0) (SMP0159758, PW161427)

Organism: Bos taurus
Category: Metabolite Pathway / Metabolic
Propagated by homology from SMP0033927

## Summary
A triglyceride (TG, triacylglycerol, TAG, or triacylglyceride) is an ester derived from glycerol and three fatty acids. Triglycerides are the main constituents of body fat in humans and other animals, as well as vegetable fat. They are also present in the blood to enable the bidirectional transference of adipose fat and blood glucose from the liver, and are a major component of human skin oils. (Wikipedia) De novo biosynthesis of triglycerides is also known as the phosphatidic acid pathway, and it is mainly associated with the liver and adipose tissue. All membrane-localized enzymes are coloured dark green in the image. First, dihydroxyacetone phosphate (or glycerone phosphate) from glycolysis is used by the cytosolic enzyme glycerol-3-phosphate dehydrogenase [NAD(+)] to synthesize sn-glycerol 3-phosphate. Second, the mitochondrial outer membrane enzyme glycerol-3-phosphate acyltransferase esterifies an acyl-group to the sn-1 position of sn-glycerol 3-phosphate to form 1-acyl-sn-glycerol 3-phosphate (lysophosphatidic acid or LPA). The next three steps are localized to the endoplasmic reticulum membrane. The enzyme 1-acyl-sn-glycerol-3-phosphate acyltransferase converts LPA into phosphatidic acid (1,2-diacyl-sn-glycerol 3-phosphate) by esterifying an acyl-group to the sn-2 position of the glycerol backbone. Next, magnesium-dependent phosphatidate phosphatase catalyzes the conversion of phosphatidic acid into diacylglycerol. Last, the enzyme diacylglycerol O-acyltransferase synthesizes triacylglycerol from diacylglycerol and a fatty acyl-CoA.

## Reactions among these elements
1. Dihydroxyacetone phosphate + NADH => Glycerol 3-phosphate + NAD; enzyme: Glycerol-3-phosphate dehydrogenase [NAD(+)], cytoplasmic (GPD1)
2. Eicosanoyl-CoA + Glycerol 3-phosphate => Coenzyme A + LysoPA(20:0/0:0); enzyme: Glycerol-3-phosphate acyltransferase (GNPAT)
3. LysoPA(20:0/0:0) + Anteisotridecanoyl-CoA => Coenzyme A + PA(20:0/a-13:0); enzyme: 1-Acyl-sn-glycerol-3-phosphate acyltransferase (AGPAT1)
4. PA(20:0/a-13:0) + Water => DG(20:0/a-13:0/0:0) + Phosphate; enzyme: Phosphatidate phosphatase
5. DG(20:0/a-13:0/0:0) + Tridecanoyl-CoA => TG(20:0/a-13:0/13:0) + Coenzyme A; enzyme: Diacylglycerol O-acyltransferase

## Proteins
Glycerol-3-phosphate dehydrogenase [NAD(+)], cytoplasmic (GPD1, Q5EA88)

## Metabolites
Anteisotridecanoyl-CoA; Coenzyme A; DG(20:0/a-13:0/0:0); Dihydroxyacetone phosphate; Eicosanoyl-CoA; Glycerol 3-phosphate; Hydrogen Ion; LysoPA(20:0/0:0); NAD; NADH; PA(20:0/a-13:0); Phosphate; TG(20:0/a-13:0/13:0); Tridecanoyl-CoA; Water

## References
PMID 16305752, PMID 16276094, PMID 11860120, PMID 19393038, PMID 11827942, PMID 12077321